Transport, Outer Membrane in an organism or community that the file does not name
Subsystem of NP_bin_60_pep (JianfengLiu1/Biohydrogen_GEMs_iMeta), a genome-scale metabolic model of an organism or community that the file does not name. It holds 16 reactions and 5 genes.
The model file names no subsystems; reactions are grouped by the subsystem or pathway that their identifiers have in BiGG, VMH, KEGG or MetaCyc, so a group may be only a fragment of its pathway.

- Carbon monoxide [extracellular space] <=> Carbon monoxide [periplasm]. Co transport via diffusion (extracellular to periplasm), spontaneous (no gene). MetaNetX MNXR96863.
- Copper [extracellular space] + H+ [periplasm] => Copper [periplasm] + H+ [cytosol]. Cupper transport via ton system  extracellular, encoded by NP_bin_60_GM001551.
- Dodecanoate (n-C12:0) [extracellular space] => Dodecanoate (n-C12:0) [periplasm]. Fatty acid (dodecanoate) transport via facilitated irreversible diffusion (extracellular to periplasm), encoded by NP_bin_60_GM001859. MetaNetX MNXR97211.
- Hexadecanoate (n-C16:0) [extracellular space] => Hexadecanoate (n-C16:0) [periplasm]. Hexadecanoate transport via facilitated irreversible diffusion (extracellular to periplasm), encoded by NP_bin_60_GM001859. Rhea 45256, 45257; MetaNetX MNXR99101.
- Heptanoate [extracellular space] => Heptanoate [periplasm]. Heptanoate transport via diffusion  extracellular to periplasm, encoded by NP_bin_60_GM001859.
- Octadecenoate (n-C18:1) [extracellular space] => Octadecenoate (n-C18:1) [periplasm]. Octadecenoate (n-C18:1) transport via facilitated irreversible diffusion (extracellular to periplasm), encoded by NP_bin_60_GM001859. Rhea 33655, 33656; MetaNetX MNXR99110.
- Tetradecanoate (n-C14:0) [extracellular space] => Tetradecanoate (n-C14:0) [periplasm]. Tetradecanoate transport via facilitated irreversible diffusion (extracellular to periplasm), encoded by NP_bin_60_GM001859. MetaNetX MNXR99092.
- H+ [periplasm] + Tetracycline [periplasm] => H+ [cytosol] + Tetracycline [extracellular space]. Tetracycline transport via TolC system, encoded by NP_bin_60_GM001348 or (NP_bin_60_GM000298 and NP_bin_60_GM000299). MetaNetX MNXR104977.
- Vaccenic acid [extracellular space] => Vaccenic acid [periplasm]. Vacenic acid  transport via  extracellular to periplasm, encoded by NP_bin_60_GM001859.
- Novobiocin [extracellular space] <=> Novobiocin [periplasm]. Novobiocin transport via diffusion (extracellular to periplasm), spontaneous (no gene). Rhea 35175, 35176; MetaNetX MNXR102008.
- H+ [periplasm] + Novobiocin [periplasm] => H+ [cytosol] + Novobiocin [extracellular space]. Novobiocin transport via TolC system, encoded by NP_bin_60_GM001348. MetaNetX MNXR102009.
Boundary reactions, extracellular space, both ways: Adenosine; Ampicillin; Glutarate; M-Xylene; Uridine.

Genes: NP_bin_60_GM001551, NP_bin_60_GM001859, NP_bin_60_GM001348, NP_bin_60_GM000298, NP_bin_60_GM000299